model_updatedBiggDatabase (BioSystemsUM/bit-analysis): Reactions with no subsystem (part 3 of 5)
Organism: an organism or community that the file does not name
733 reactions and 290 genes.

277. h c+thrp c→co2 c+applp c (THRPDC__cytop), EC 4.1.1.81
   h c H+ + thrp c L-Threonine O-3-phosphate => applp c D-1-Aminopropan-2-ol O-phosphate + co2 c CO2 CO2  (cytosol)
   Genes: WP_011681272

278. butACP c+h c+malACP c→3ohexACP c+ACP c+co2 c (3OAS60__cytop), EC 2.3.1.86
   h c H+ + malACP c Malonyl-[acyl-carrier protein] + butACP c Butyryl-ACP (n-C4:0ACP) => 3ohexACP c 3-Oxohexanoyl-[acyl-carrier protein] + co2 c CO2 CO2 + ACP c Acyl carrier protein  (cytosol)
   Genes: WP_002949773 or WP_011680782

279. nad c+bzalc c⇌h c+nadh c+bzal c (BZALDH__cytop), EC 1.1.1.1, 1.1.1.21, 1.1.1.90
   bzalc c Benzyl alcohol + nad c Nicotinamide adenine dinucleotide <=> h c H+ + nadh c Nicotinamide adenine dinucleotide - reduced + bzal c Benzaldehyde  (cytosol)
   Genes: WP_011681096

280. h c+hdeACP c+malACP c→3ocvac11eACP c+ACP c+co2 c (3OAS181__cytop), EC 2.3.1.179
   hdeACP c Cis-hexadec-9-enoyl-[acyl-carrier protein] (n-C16:1) + h c H+ + malACP c Malonyl-[acyl-carrier protein] => co2 c CO2 CO2 + ACP c Acyl carrier protein + 3ocvac11eACP c 3-oxo-cis-vacc-11-enoyl-[acyl-carrier protein]  (cytosol)
   Genes: WP_002949773 or WP_011680782

281. 3ocvac11eACP c+h c+nadph c→3hcvac11eACP c+nadp c (3OAR181__cytop), EC 1.1.1.100
   h c H+ + nadph c Nicotinamide adenine dinucleotide phosphate - reduced + 3ocvac11eACP c 3-oxo-cis-vacc-11-enoyl-[acyl-carrier protein] => 3hcvac11eACP c (R)-3-hydroxy-cis-vacc-11-enoyl-[acyl-carrier protein] + nadp c Nicotinamide adenine dinucleotide phosphate  (cytosol)
   Genes: WP_014621399 or WP_002949780

282. 3hcvac11eACP c→h2o c+t3c11vaceACP c (3HAD181__cytop), EC 4.2.1.61
   3hcvac11eACP c (R)-3-hydroxy-cis-vacc-11-enoyl-[acyl-carrier protein] => t3c11vaceACP c Trans-3-cis-11-vacceoyl-[acyl-carrier protein] + h2o c H2O H2O  (cytosol)
   Genes: WP_002885470

283. csn c+h c+h2o c→nh4 c+ura c (CSND__cytop), EC 3.5.4.1
   h c H+ + csn c Cytosine + h2o c H2O H2O => ura c Uracil + nh4 c Ammonium  (cytosol)
   Genes: WP_014608735

284. atp c+nh4 c+utp c→adp c+ctp c+2.0h c+pi c (CTPS1__cytop), EC 6.3.4.2
   utp c UTP C9H11N2O15P3 + atp c ATP C10H12N5O13P3 + nh4 c Ammonium => pi c Phosphate + adp c ADP C10H12N5O10P2 + 2 h c H+ + ctp c CTP C9H12N3O14P3  (cytosol)
   Genes: WP_002949230

285. ctp c+h2o c→cdp c+h c+pi c (NTP5__cytop), EC 3.6.1.15, 3.6.1.5
   ctp c CTP C9H12N3O14P3 + h2o c H2O H2O => pi c Phosphate + h c H+ + cdp c CDP C9H12N3O11P2  (cytosol)
   Genes: WP_011681278

286. atp c+cdp c⇌adp c+ctp c (NDPK3__cytop), EC 2.7.4.6
   cdp c CDP C9H12N3O11P2 + atp c ATP C10H12N5O13P3 <=> adp c ADP C10H12N5O10P2 + ctp c CTP C9H12N3O14P3  (cytosol)
   Genes: WP_002947909 or WP_014621699

287. 0.66atp c+0.2ctp c+0.32gtp c+0.4h2o c+0.22utp c→0.4adp c+0.4h c+0.4pi c+ppi c+0.01RNA LLA c (RNAS_LLA__cytop)
   0.22 utp c UTP C9H11N2O15P3 + 0.2 ctp c CTP C9H12N3O14P3 + 0.66 atp c ATP C10H12N5O13P3 + 0.4 h2o c H2O H2O + 0.32 gtp c GTP C10H12N5O14P3 => 0.4 pi c Phosphate + 0.4 adp c ADP C10H12N5O10P2 + 0.4 h c H+ + 0.01 RNA LLA c RNA biosynthesis lactis + ppi c Diphosphate  (cytosol)

288. 4.0h2o c+2.0udpg c+udpgal c+dtdp6dm c⇌dtdp c+5.0h c+2.0udp c+ump c+CPS LLA c (CPSS_LLA__cytop)
   udpgal c UDPgalactose + 2 udpg c UDPglucose + 4 h2o c H2O H2O + dtdp6dm c DTDP 6 deoxy L mannose <=> 5 h c H+ + dtdp c DTDP C10H13N2O11P2 + 2 udp c UDP C9H11N2O12P2 + ump c UMP C9H11N2O9P + CPS LLA c Polysaccharide units Lactis specific  (cytosol)

289. atp c+dtdp c⇌adp c+dttp c (NDPK4__cytop), EC 2.7.4.6
   dtdp c DTDP C10H13N2O11P2 + atp c ATP C10H12N5O13P3 <=> adp c ADP C10H12N5O10P2 + dttp c DTTP C10H13N2O14P3  (cytosol)
   Genes: WP_002947909

290. dttp c+g1p c+h c→ppi c+dtdpglc c (G1PTMT__cytop)
   h c H+ + g1p c D-Glucose 1-phosphate + dttp c DTTP C10H13N2O14P3 => dtdpglc c DTDPglucose + ppi c Diphosphate  (cytosol)
   Genes: WP_011681286

291. dtdpglc c→dtdp4d6dg c+h2o c (TDPGDH_1__cytop)
   dtdpglc c DTDPglucose => dtdp4d6dg c DTDP-4-dehydro-6-deoxy-D-glucose + h2o c H2O H2O  (cytosol)
   Genes: WP_011681394 or WP_002947383

292. atp c+dtmp c⇌adp c+dtdp c (DTMPK__cytop), EC 2.7.4.9, 2.7.4.12, 2.7.4.13
   dtmp c DTMP C10H13N2O8P + atp c ATP C10H12N5O13P3 <=> adp c ADP C10H12N5O10P2 + dtdp c DTDP C10H13N2O11P2  (cytosol)
   Genes: WP_002946312

293. h c+nadh c+pacald c⇌nad c+pea c (AALDH__cytop)
   h c H+ + nadh c Nicotinamide adenine dinucleotide - reduced + pacald c Phenylacetaldehyde <=> pea c Phenylethyl alcohol + nad c Nicotinamide adenine dinucleotide  (cytosol)
   Genes: WP_011681096

294. nad c+dhlpro c→h c+nadh c+lpro c (GCCc__cytop), EC 1.8.1.4
   dhlpro c Dihydrolipolprotein H2S2X + nad c Nicotinamide adenine dinucleotide => h c H+ + nadh c Nicotinamide adenine dinucleotide - reduced + lpro c Lipoylprotein S2X  (cytosol)
   Genes: WP_011227227 or WP_014621191 or WP_014608095

295. dad 2 c+h c+h2o c→din c+nh4 c (DADA__cytop), EC 3.5.4.4
   h c H+ + dad 2 c Deoxyadenosine + h2o c H2O H2O => din c Deoxyinosine + nh4 c Ammonium  (cytosol)
   Genes: WP_011225786

296. atp c+co2 c+nh4 c→adp c+cbp c+2.0h c (CBMKr_copy1__cytop), EC 2.7.2.2
   co2 c CO2 CO2 + atp c ATP C10H12N5O13P3 + nh4 c Ammonium => adp c ADP C10H12N5O10P2 + 2 h c H+ + cbp c Carbamoyl phosphate  (cytosol)

297. dhna c+h c+ggdp c→co2 c+ppi c+2dmmq4 c (DHNATT__cytop)
   h c H+ + ggdp c Geranylgeranyl diphosphate C20H33O7P2 + dhna c 1,4-Dihydroxy-2-naphthoate => 2dmmq4 c 2-Demethylmenaquinone4 + co2 c CO2 CO2 + ppi c Diphosphate  (cytosol)

298. amet c+2dmmq4 c→ahcys c+h c+mqn4 c (AMMQT4_2__cytop)
   2dmmq4 c 2-Demethylmenaquinone4 + amet c S-Adenosyl-L-methionine => ahcys c S-Adenosyl-L-homocysteine + h c H+ + mqn4 c Menaquinone4  (cytosol)

299. ahcys c+h2o c→ade c+rhcys c (AHCYSNS__cytop), EC 3.2.2.9
   ahcys c S-Adenosyl-L-homocysteine + h2o c H2O H2O => ade c Adenine + rhcys c S-Ribosyl-L-homocysteine  (cytosol)
   Genes: WP_014621328

300. ade c+prpp c→amp c+ppi c (ADPT__cytop), EC 2.4.2.7, 2.4.2.8
   ade c Adenine + prpp c 5-Phospho-alpha-D-ribose 1-diphosphate => amp c AMP C10H12N5O7P + ppi c Diphosphate  (cytosol)
   Genes: WP_002947203

301. adn c+pi c⇌ade c+r1p c (PUNP1__cytop), EC 2.4.2.1
   pi c Phosphate + adn c Adenosine <=> ade c Adenine + r1p c Alpha-D-Ribose 1-phosphate  (cytosol)
   Genes: WP_014621642

302. pi c+xtsn c⇌r1p c+xan c (PUNP7__cytop), EC 2.4.2.1
   pi c Phosphate + xtsn c Xanthosine <=> r1p c Alpha-D-Ribose 1-phosphate + xan c Xanthine  (cytosol)
   Genes: WP_014621642

303. r1p c⇌r5p c (PPM__cytop), EC 5.4.2.7, 5.4.2.2
   r1p c Alpha-D-Ribose 1-phosphate <=> r5p c Alpha-D-Ribose 5-phosphate  (cytosol)
   Genes: WP_011226155 or WP_014727445 or WP_011681046

304. r5p c⇌ru5p D c (RPI__cytop), EC 5.3.1.6
   r5p c Alpha-D-Ribose 5-phosphate <=> ru5p D c D-Ribulose 5-phosphate  (cytosol)
   Genes: WP_002950867

305. ru5p D c⇌xu5p D c (RPE__cytop), EC 5.1.3.1
   ru5p D c D-Ribulose 5-phosphate <=> xu5p D c D-Xylulose 5-phosphate  (cytosol)
   Genes: WP_002946609

306. e4p c+xu5p D c⇌f6p c+g3p c (TKT2__cytop), EC 2.2.1.1
   xu5p D c D-Xylulose 5-phosphate + e4p c D-Erythrose 4-phosphate <=> g3p c Glyceraldehyde 3-phosphate + f6p c D-Fructose 6-phosphate  (cytosol)
   Genes: WP_011680734

307. man6p c⇌f6p c (MAN6PI__cytop), EC 5.3.1.8
   man6p c D-Mannose 6-phosphate <=> f6p c D-Fructose 6-phosphate  (cytosol)
   Genes: WP_011226534

308. f6p c+h2o c→fru c+pi c (F6PP__cytop)
   f6p c D-Fructose 6-phosphate + h2o c H2O H2O => pi c Phosphate + fru c D-Fructose  (cytosol)
   Genes: WP_011681278

309. atp c+fru c→adp c+f6p c+h c (HEX7__cytop), EC 2.7.1.1, 2.7.1.4
   fru c D-Fructose + atp c ATP C10H12N5O13P3 => adp c ADP C10H12N5O10P2 + h c H+ + f6p c D-Fructose 6-phosphate  (cytosol)
   Genes: WP_011225772 or WP_014621951

310. g6p c⇌f6p c (PGI__cytop), EC 5.3.1.9
   g6p c D-Glucose 6-phosphate <=> f6p c D-Fructose 6-phosphate  (cytosol)
   Genes: WP_014621107

311. g3p c+s7p c⇌e4p c+f6p c (TALA__cytop), EC 2.2.1.2
   g3p c Glyceraldehyde 3-phosphate + s7p c Sedoheptulose 7-phosphate <=> f6p c D-Fructose 6-phosphate + e4p c D-Erythrose 4-phosphate  (cytosol)

312. e4p c+h2o c+pep c→2dda7p c+pi c (DDPA__cytop), EC 2.5.1.54
   pep c Phosphoenolpyruvate + h2o c H2O H2O + e4p c D-Erythrose 4-phosphate => pi c Phosphate + 2dda7p c 2-Dehydro-3-deoxy-D-arabino-heptonate 7-phosphate  (cytosol)
   Genes: WP_002951880 or WP_011681613

313. 2dda7p c→3dhq c+pi c (DHQS__cytop), EC 4.2.3.4
   2dda7p c 2-Dehydro-3-deoxy-D-arabino-heptonate 7-phosphate => pi c Phosphate + 3dhq c 3-Dehydroquinate  (cytosol)
   Genes: WP_014621367

314. 3dhq c→3dhsk c+h2o c (DHQTi__cytop), EC 4.2.1.10
   3dhq c 3-Dehydroquinate => 3dhsk c 3-Dehydroshikimate + h2o c H2O H2O  (cytosol)
   Genes: WP_002947238

315. pi c+ppcoa c→coa c+ppap c (PTA2__cytop), EC 2.3.1.8, 2.3.1.222
   pi c Phosphate + ppcoa c Propanoyl-CoA => ppap c Propanoyl phosphate + coa c Coenzyme A  (cytosol)
   Genes: WP_024703942

316. accoa c+hom L c⇌coa c+achms c (HSERTA__cytop), EC 2.3.1.31
   accoa c Acetyl-CoA + hom L c L-Homoserine <=> achms c O Acetyl L homoserine C6H11NO4 + coa c Coenzyme A  (cytosol)
   Genes: WP_011681256

317. h2s c+achms c→ac c+h c+hcys L c (AHSERL2__cytop), EC 2.5.1.49
   achms c O Acetyl L homoserine C6H11NO4 + h2s c Hydrogen sulfide => ac c Acetate + h c H+ + hcys L c L-Homocysteine  (cytosol)
   Genes: WP_011681066 or WP_002946733 or WP_014621566

318. h c+palmACP c+pi c→ACP c+hdcap c (ACPPAT160__cytop)
   pi c Phosphate + h c H+ + palmACP c Palmitoyl-ACP (n-C16:0ACP) => ACP c Acyl carrier protein + hdcap c Hexadecanoyl-phosphate (n-C16:0)  (cytosol)
   Genes: WP_011680588

319. glyc3p c+hdcap c→1hdecg3p c+h c+pi c (APG3PAT160__cytop)
   glyc3p c Glycerol 3-phosphate + hdcap c Hexadecanoyl-phosphate (n-C16:0) => pi c Phosphate + h c H+ + 1hdecg3p c 1-hexadecanoyl-sn-glycerol 3-phosphate  (cytosol)
   Genes: WP_002950167

320. h c+butacp c+malacp c→co2 c+3oxhacp c+acp c (MCMAT2__cytop)
   h c H+ + butacp c Butyryl acyl carrier protein + malacp_c_Malonyl acyl carrier protein => 3oxhacp c 3 Oxohexanoyl acyl carrier protein + co2 c CO2 CO2 + acp c Acyl carrier Protein  (cytosol)
   Genes: WP_011680782

321. h c+malACP c+tdeACP c→3ocpalm9eACP c+ACP c+co2 c (3OAS161__cytop), EC 2.3.1.41
   h c H+ + malACP c Malonyl-[acyl-carrier protein] + tdeACP c Cis-tetradec-7-enoyl-[acyl-carrier protein] (n-C14:1) => 3ocpalm9eACP c 3-oxo-cis-palm-9-eoyl-[acyl-carrier protein] + co2 c CO2 CO2 + ACP c Acyl carrier protein  (cytosol)
   Genes: WP_002949773 or WP_011680782

322. 3ocpalm9eACP c+h c+nadph c→3hcpalm9eACP c+nadp c (3OAR161__cytop), EC 1.1.1.100
   h c H+ + nadph c Nicotinamide adenine dinucleotide phosphate - reduced + 3ocpalm9eACP c 3-oxo-cis-palm-9-eoyl-[acyl-carrier protein] => 3hcpalm9eACP c (R)-3-hydroxy-cis-palm-9-eoyl-[acyl-carrier protein] + nadp c Nicotinamide adenine dinucleotide phosphate  (cytosol)
   Genes: WP_014621399 or WP_002949780

323. 3hcpalm9eACP c→h2o c+t3c9palmeACP c (3HAD161__cytop), EC 4.2.1.61
   3hcpalm9eACP c (R)-3-hydroxy-cis-palm-9-eoyl-[acyl-carrier protein] => h2o c H2O H2O + t3c9palmeACP c Trans-3-cis-9-palmitoleoyl-[acyl-carrier protein]  (cytosol)
   Genes: WP_002885470

324. h c+orot5p c→co2 c+ump c (OMPDC__cytop), EC 4.1.1.23
   h c H+ + orot5p c Orotidine 5'-phosphate => co2 c CO2 CO2 + ump c UMP C9H11N2O9P  (cytosol)
   Genes: WP_014621553

325. atp c+ump c⇌adp c+udp c (UMPK__cytop), EC 2.7.4.22, 2.7.4.14, 2.7.4.4
   atp c ATP C10H12N5O13P3 + ump c UMP C9H11N2O9P <=> adp c ADP C10H12N5O10P2 + udp c UDP C9H11N2O12P2  (cytosol)
   Genes: WP_002949867

326. atp c+udp c⇌adp c+utp c (NDPK2__cytop), EC 2.7.4.6
   udp c UDP C9H11N2O12P2 + atp c ATP C10H12N5O13P3 <=> utp c UTP C9H11N2O15P3 + adp c ADP C10H12N5O10P2  (cytosol)
   Genes: WP_002947909

327. trdrd c+utp c→dutp c+h2o c+trdox c (RNTR4__cytop), EC 1.17.4.2
   utp c UTP C9H11N2O15P3 + trdrd c Reduced thioredoxin => trdox c Oxidized thioredoxin + dutp c DUTP C9H11N2O14P3 + h2o c H2O H2O  (cytosol)
   Genes: WP_014622053 or WP_011680658

328. atp c+dudp c⇌adp c+dutp c (NDPK6__cytop), EC 2.7.4.6
   dudp c DUDP C9H11N2O11P2 + atp c ATP C10H12N5O13P3 <=> adp c ADP C10H12N5O10P2 + dutp c DUTP C9H11N2O14P3  (cytosol)
   Genes: WP_002947909

329. dutp c+h2o c→dump c+h c+ppi c (DUTPDP__cytop), EC 3.6.1.9, 3.6.1.23
   dutp c DUTP C9H11N2O14P3 + h2o c H2O H2O => h c H+ + dump c DUMP C9H11N2O8P + ppi c Diphosphate  (cytosol)
   Genes: WP_002947069

330. dump c+mlthf c⇌dhf c+dtmp c (TMDS_copy2__cytop), EC 2.1.1.45
   mlthf c 5,10-Methylenetetrahydrofolate + dump c DUMP C9H11N2O8P <=> dtmp c DTMP C10H13N2O8P + dhf c 7,8-Dihydrofolate  (cytosol)
   Genes: WP_014621335

331. dump c+mlthf c→dhf c+dtmp c (TMDS_copy1__cytop), EC 2.1.1.45
   mlthf c 5,10-Methylenetetrahydrofolate + dump c DUMP C9H11N2O8P => dtmp c DTMP C10H13N2O8P + dhf c 7,8-Dihydrofolate  (cytosol)

332. atp c+dump c⇌adp c+dudp c (URIDK2r__cytop), EC 2.7.4.4, 2.7.4.9, 2.7.4.13
   dump c DUMP C9H11N2O8P + atp c ATP C10H12N5O13P3 <=> adp c ADP C10H12N5O10P2 + dudp c DUDP C9H11N2O11P2  (cytosol)
   Genes: WP_002949867

333. dcmp c+h c+h2o c⇌dump c+nh4 c (DCMPDA__cytop), EC 3.5.4.12
   dcmp c DCMP C9H12N3O7P + h c H+ + h2o c H2O H2O <=> dump c DUMP C9H11N2O8P + nh4 c Ammonium  (cytosol)
   Genes: WP_002951893

334. atp c+nh4 c+glutrnagln c→amp c+glntrna c+h c+ppi c (GLNTRS2__cytop)
   glutrnagln c Glutamine tRNA charged with glutamate + atp c ATP C10H12N5O13P3 + nh4 c Ammonium => amp c AMP C10H12N5O7P + h c H+ + ppi c Diphosphate + glntrna c L-Glutaminyl-tRNA(Gln)  (cytosol)

335. 0.087alatrna c+0.042argtrna c+0.047asntrna c+0.047asptrna c+0.306atp c+0.049cystrna c+0.055glntrna c+0.055glutrna c+0.01glytrna c+2.0gtp c+2.306h2o c+0.018histrna c+0.058iletrna c+0.088leutrna c+0.056lystrna c+0.02mettrna c+0.04phetrna c+0.043protrna c+0.059sertrna c+0.066thrtrna c+0.008trptrna c+0.03tyrtrna c+0.073valtrna c⇌0.306adp c+2.0gdp c+2.306h c+2.306pi c+0.087trnaala c+0.042trnaarg c+0.047trnaasn c+0.047trnaasp c+0.049trnacys c+0.055trnagln c+0.055trnaglu c+0.01trnagly c+0.018trnahis c+0.058trnaile c+0.088trnaleu c+0.056trnalys c+0.02trnamet c+0.04trnaphe c+0.043trnapro c+0.059trnaser c+0.066trnathr c+0.008trnatrp c+0.03trnatyr c+0.073trnaval c+0.001PROT LLA c (PROTS_LLA_v2__cytop)
   0.049 cystrna c L-Cysteinyl-tRNA(Cys) + 0.073 valtrna c L-Valyl-tRNA(Val) + 0.047 asptrna c L-Aspartyl-tRNA(Asp) + 0.042 argtrna c L-Arginyl-tRNA(Arg) + 0.04 phetrna c L-Phenylalanyl-tRNA(Phe) + 0.01 glytrna c Glycyl-tRNA(Gly) + 0.055 glntrna c L-Glutaminyl-tRNA(Gln) + 2.306 h2o c H2O H2O + 0.055 glutrna c L-Glutamyl-tRNA(Glu) + 0.047 asntrna c L-Asparaginyl-tRNA(Asn) + 0.043 protrna c L-Prolyl-tRNA(Pro) + 0.087 alatrna c L-Alanyl-tRNA(Ala) + 0.088 leutrna c L-Leucyl-tRNA(Leu) + 0.058 iletrna c L-Isoleucyl-tRNA(Ile) + 0.059 sertrna c L-Seryl-tRNA(Ser) + 0.03 tyrtrna c L-Tyrosyl-tRNA(Tyr) + 0.066 thrtrna c L-Threonyl-tRNA(Thr) + 0.056 lystrna c L-Lysine-tRNA (Lys) + 0.02 mettrna c L-Methionyl-tRNA (Met) + 0.008 trptrna c L-Tryptophanyl-tRNA(Trp) + 0.306 atp c ATP C10H12N5O13P3 + 2 gtp c GTP C10H12N5O14P3 + 0.018 histrna c L-Histidyl-tRNA(His) => 0.042 trnaarg c TRNA(Arg) + 0.306 adp c ADP C10H12N5O10P2 + 0.047 trnaasn c TRNA Asn C10H17O10PR2 + 0.04 trnaphe c TRNA(Phe) + 0.018 trnahis c TRNA(His) + 0.058 trnaile c TRNA(Ile) + 0.01 trnagly c TRNA(Gly) + 0.049 trnacys c TRNA(Cys) + 0.001 PROT LLA c Protein for biomass Lactis specific v1 + 0.02 trnamet c TRNA(Met) + 2.306 pi c Phosphate + 0.055 trnaglu c TRNA (Glu) + 0.03 trnatyr c TRNA(Tyr) + 2.306 h c H+ + 0.073 trnaval c TRNA(Val) + 0.056 trnalys c TRNA(Lys) + 0.087 trnaala c TRNA(Ala) + 0.047 trnaasp c TRNA(Asp) + 0.088 trnaleu c TRNA(Leu) + 0.066 trnathr c TRNA(Thr) + 0.008 trnatrp c TRNA(Trp) + 0.043 trnapro c TRNA(Pro) + 2 gdp c GDP C10H12N5O11P2 + 0.059 trnaser c TRNA(Ser) + 0.055 trnagln c TRNA(Gln)  (cytosol) Closed in the default model.

336. h c+h2o c+5mcsn c→nh4 c+thym c (MCSNAH__cytop), EC 3.5.4.1
   h c H+ + 5mcsn c 5-Methylcytosine + h2o c H2O H2O => thym c Thymine C5H6N2O2 + nh4 c Ammonium  (cytosol)
   Genes: WP_014608735

337. h c+malACP c+malcoame c→co2 c+coa c+ogmeACP c (OGMEACPS__cytop)
   h c H+ + malACP c Malonyl-[acyl-carrier protein] + malcoame c Malonyl-CoA methyl ester => co2 c CO2 CO2 + ogmeACP c 3-Oxo-glutaryl-[acyl-carrier protein] methyl ester + coa c Coenzyme A  (cytosol)
   Genes: WP_002949773

338. 3mob c+coa c+nad c→co2 c+nadh c+ibcoa c (OIVD2__cytop), EC 1.2.1.25
   3mob c 3-Methyl-2-oxobutanoate + nad c Nicotinamide adenine dinucleotide + coa c Coenzyme A => nadh c Nicotinamide adenine dinucleotide - reduced + ibcoa c Isobutyryl-CoA + co2 c CO2 CO2  (cytosol)

339. iscssh c+moadamp c+nadh c→amp c+iscs c+moadcosh c+nad c (MOADSUx__cytop)
   moadamp c MoaD Protein with bound AMP + iscssh c IscS with bound sulfur + nadh c Nicotinamide adenine dinucleotide - reduced => amp c AMP C10H12N5O7P + iscs c IscS sulfur acceptor protein + nad c Nicotinamide adenine dinucleotide + moadcosh c MoaD Protein with thiocarboxylate  (cytosol)

340. cys L c+iscs c→ala L c+iscssh c (ICYSDS__cytop)
   iscs c IscS sulfur acceptor protein + cys L c L-Cysteine => iscssh c IscS with bound sulfur + ala L c L-Alanine  (cytosol)
   Genes: WP_011680670 or WP_014608554 or WP_002949814

341. ala L c⇌ala D c (ALAR__cytop), EC 5.1.1.1
   ala L c L-Alanine <=> ala D c D-Alanine  (cytosol)
   Genes: WP_014621948

342. 6.0ala D c+6.0atp c+0.01LTA LLA c→6.0adp c+6.0pi c+0.01LTAala LLA c (DALTAL_LLA__cytop)
   6 ala D c D-Alanine + 0.01 LTA LLA c Lipoteichoic acid n16 Lactis specific + 6 atp c ATP C10H12N5O13P3 => 6 pi c Phosphate + 6 adp c ADP C10H12N5O10P2 + 0.01 LTAala LLA c Lipoteichoic acid n16 with 038 ala substitutions  (cytosol)

343. 9.8udpgal c+0.01LTAala LLA c→9.8h c+9.8udp c+0.01LTAAlaGal LLA c (GALTAL__cytop)
   9.8 udpgal c UDPgalactose + 0.01 LTAala LLA c Lipoteichoic acid n16 with 038 ala substitutions => 9.8 h c H+ + 0.01 LTAAlaGal LLA c Lipoteichoic acid n16 with 0 38 ala and 062 gal + 9.8 udp c UDP C9H11N2O12P2  (cytosol)

344. h c+h2o c+al26da c→26dap LL c+ac c (ADPDS__cytop)
   h c H+ + al26da c N6 Acetyl LL 2 6 diaminoheptanedioate + h2o c H2O H2O => ac c Acetate + 26dap LL c LL-2,6-Diaminoheptanedioate  (cytosol)
   Genes: WP_014621327 or WP_011681671

345. 26dap LL c⇌26dap M c (DAPE__cytop), EC 5.1.1.7
   26dap LL c LL-2,6-Diaminoheptanedioate <=> 26dap M c Meso-2,6-Diaminoheptanedioate  (cytosol)

346. 26dap M c+atp c+uamag c→adp c+h c+pi c+ugmd c (UAAGDS__cytop), EC 6.3.2.13
   26dap M c Meso-2,6-Diaminoheptanedioate + atp c ATP C10H12N5O13P3 + uamag c UDP-N-acetylmuramoyl-L-alanyl-D-glutamate => pi c Phosphate + adp c ADP C10H12N5O10P2 + h c H+ + ugmd c UDP-N-acetylmuramoyl-L-alanyl-D-gamma-glutamyl-meso-2,6-diaminopimelate  (cytosol)
   Genes: WP_014621170

347. h c+nadph c+3oxhdacp c→nadp c+3hpaacp c (HHDR7__cytop)
   h c H+ + nadph c Nicotinamide adenine dinucleotide phosphate - reduced + 3oxhdacp c 3 Oxohexadecanoyl acp => nadp c Nicotinamide adenine dinucleotide phosphate + 3hpaacp c 3R 3 Hydroxypalmitoyl acyl carrier protein  (cytosol)
   Genes: WP_002949780

348. 3hpaacp c→h2o c+2thdeacp c (HHDHL7__cytop)
   3hpaacp c 3R 3 Hydroxypalmitoyl acyl carrier protein => 2thdeacp c Trans Hexadec 2 enoyl acyl carrier protein + h2o c H2O H2O  (cytosol)
   Genes: WP_002885470

349. 2thdeacp c⇌2chdeacp c (FABM1__cytop)
   2thdeacp c Trans Hexadec 2 enoyl acyl carrier protein <=> 2chdeacp c Cis Hexadec 2 enoyl acyl carrier protein  (cytosol)

350. alac S c+h c+0.5o2 c→co2 c+h2o c+diact c (ALOX__cytop)
   h c H+ + alac S c (S)-2-Acetolactate + 0.5 o2 c O2 O2 => diact_c_Diacetyl C4H6O2 + co2 c CO2 CO2 + h2o c H2O H2O  (cytosol)

351. h c+malACP c+palmACP c→3ooctdACP c+ACP c+co2 c (3OAS180__cytop), EC 2.3.1.41
   h c H+ + malACP c Malonyl-[acyl-carrier protein] + palmACP c Palmitoyl-ACP (n-C16:0ACP) => 3ooctdACP c 3-Oxooctadecanoyl-[acyl-carrier protein] + co2 c CO2 CO2 + ACP c Acyl carrier protein  (cytosol)
   Genes: WP_002949773 or WP_011680782

352. h c+pi c+tdeACP c→ACP c+ttdceap c (ACPPAT141__cytop)
   pi c Phosphate + h c H+ + tdeACP c Cis-tetradec-7-enoyl-[acyl-carrier protein] (n-C14:1) => ACP c Acyl carrier protein + ttdceap c Tetradecanoyl-phosphate (n-C14:1)  (cytosol)
   Genes: WP_011680588

353. glyc3p c+ttdceap c→1tdec7eg3p c+h c+pi c (APG3PAT141__cytop)
   glyc3p c Glycerol 3-phosphate + ttdceap c Tetradecanoyl-phosphate (n-C14:1) => pi c Phosphate + h c H+ + 1tdec7eg3p c 1-tetradec-7-enoyl-sn-glycerol 3-phosphate  (cytosol)
   Genes: WP_002950167

354. h c+sbzcoa c→14dhncoa c+h2o c (DHNCOAS__cytop)
   sbzcoa c O-Succinylbenzoyl-CoA + h c H+ => h2o c H2O H2O + 14dhncoa c 1,4-dihydroxy-2-napthoyl-CoA  (cytosol)

355. 14dhncoa c+h2o c→coa c+dhna c+h c (DHNCOAT__cytop)
   h2o c H2O H2O + 14dhncoa c 1,4-dihydroxy-2-napthoyl-CoA => h c H+ + dhna c 1,4-Dihydroxy-2-naphthoate + coa c Coenzyme A  (cytosol)

356. apoACP c+coa c→ACP c+h c+pap c (ACPS1__cytop), EC 2.7.8.7
   apoACP c Apoprotein [acyl carrier protein] + coa c Coenzyme A => h c H+ + ACP c Acyl carrier protein + pap c Adenosine 3',5'-bisphosphate  (cytosol)
   Genes: WP_002951878

357. accoa c+h c+malACP c→actACP c+co2 c+coa c (KAS15__cytop), EC 2.3.1.180
   accoa c Acetyl-CoA + h c H+ + malACP c Malonyl-[acyl-carrier protein] => actACP c Acetoacetyl-ACP + co2 c CO2 CO2 + coa c Coenzyme A  (cytosol)
   Genes: WP_002949773 or WP_011680782

358. akg c+coa c+nad c→co2 c+nadh c+succoa c (AKGDH__cytop), EC 2.3.1.61, 1.2.4.2, 1.2.1.52, 1.8.1.4
   akg c 2-Oxoglutarate + nad c Nicotinamide adenine dinucleotide + coa c Coenzyme A => nadh c Nicotinamide adenine dinucleotide - reduced + co2 c CO2 CO2 + succoa c Succinyl-CoA  (cytosol)

359. nadh c+2.0rdxo c→h c+nad c+2.0rdxr c (RDXR__cytop)
   nadh c Nicotinamide adenine dinucleotide - reduced + 2 rdxo c Rubredoxin oxidized => h c H+ + 2 rdxr c Rubredoxin reduced + nad c Nicotinamide adenine dinucleotide  (cytosol)

360. fadh2 c+2.0h c+iscu 2fe2s2 c→fad c+iscu 4fe4s c (I4FE4SR__cytop)
   2 h c H+ + fadh2 c Flavin adenine dinucleotide reduced + iscu 2fe2s2 c IscU with two bound [2Fe-2S] clusters => fad c Flavin adenine dinucleotide oxidized + iscu 4fe4s c IscU with bound [4Fe-4S] cluster  (cytosol)

361. atp c+dhgly c+dxyl5p c+h c+iscssh c+nadph c→4mpetz c+amp c+co2 c+2.0h2o c+iscs c+nadp c+ppi c (THZPSN3__cytop)
   h c H+ + iscssh c IscS with bound sulfur + nadph c Nicotinamide adenine dinucleotide phosphate - reduced + dhgly c Dehydroglycine + dxyl5p c 1-deoxy-D-xylulose 5-phosphate + atp c ATP C10H12N5O13P3 => amp c AMP C10H12N5O7P + iscs c IscS sulfur acceptor protein + co2 c CO2 CO2 + nadp c Nicotinamide adenine dinucleotide phosphate + ppi c Diphosphate + 4mpetz c 4-Methyl-5-(2-phosphoethyl)-thiazole + 2 h2o c H2O H2O  (cytosol)

362. glu L c+4met2obut c⇌akg c+h c+met L c (ARAT__cytop), EC 2.6.1.57, 2.6.1.5
   4met2obut c 4-Methylthio-2-oxobutanoate + glu L c L-Glutamate <=> akg c 2-Oxoglutarate + h c H+ + met L c L-Methionine  (cytosol)
   Genes: WP_011680586 or WP_014621227 or WP_014621460 or WP_011226456 or WP_011680761

363. akg c+val L c⇌3mob c+glu L c (VALTA__cytop), EC 2.6.1.6, 2.6.1.42
   akg c 2-Oxoglutarate + val L c L-Valine <=> 3mob c 3-Methyl-2-oxobutanoate + glu L c L-Glutamate  (cytosol)
   Genes: WP_014621339

364. 3mob c+accoa c+h2o c→3c3hmp c+coa c+h c (IPPS__cytop), EC 2.3.3.13
   accoa c Acetyl-CoA + 3mob c 3-Methyl-2-oxobutanoate + h2o c H2O H2O => 3c3hmp c 3-Carboxy-3-hydroxy-4-methylpentanoate + h c H+ + coa c Coenzyme A  (cytosol)
   Genes: WP_014621700

365. 2ippm c+h2o c⇌3c3hmp c (IPPMIb__cytop), EC 4.2.1.33
   2ippm c 2-Isopropylmaleate + h2o c H2O H2O <=> 3c3hmp c 3-Carboxy-3-hydroxy-4-methylpentanoate  (cytosol)

366. accoa c+ser L c⇌acser c+coa c (SERAT__cytop), EC 2.3.1.30
   accoa c Acetyl-CoA + ser L c L-Serine <=> acser c O-Acetyl-L-serine + coa c Coenzyme A  (cytosol)
   Genes: WP_041827423 or WP_002948444

367. acser c+h2s c→ac c+cys L c+h c (CYSS__cytop), EC 2.5.1.65, 2.5.1.47
   acser c O-Acetyl-L-serine + h2s c Hydrogen sulfide => ac c Acetate + h c H+ + cys L c L-Cysteine  (cytosol)
   Genes: WP_014621180 or WP_011225850

368. cys L c+suchms c→cyst L c+h c+succ c (SHSL1__cytop), EC 2.5.1.48
   suchms c O-Succinyl-L-homoserine + cys L c L-Cysteine => h c H+ + cyst L c L-Cystathionine + succ c Succinate  (cytosol)
   Genes: WP_011681066 or WP_002946733 or WP_014621566

369. cyst L c+h2o c→hcys L c+nh4 c+pyr c (CYSTL__cytop), EC 4.4.1.8
   cyst L c L-Cystathionine + h2o c H2O H2O => hcys L c L-Homocysteine + pyr c Pyruvate + nh4 c Ammonium  (cytosol)
   Genes: WP_011681066 or WP_002946733 or WP_014621566

370. hcys L c+mhpglu c→met L c+hpglu c (MHPGLUT__cytop), EC 2.1.1.14
   hcys L c L-Homocysteine + mhpglu_c_5 Methyltetrahydropteroyltri L glutamate C25H36N8O12 => hpglu_c_Tetrahydropteroyltri L glutamate C24H34N8O12 + met L c L-Methionine  (cytosol)
   Genes: WP_014621436

371. atp c+h2o c+met L c→amet c+pi c+ppi c (METAT__cytop), EC 2.5.1.6
   met L c L-Methionine + atp c ATP C10H12N5O13P3 + h2o c H2O H2O => pi c Phosphate + ppi c Diphosphate + amet c S-Adenosyl-L-methionine  (cytosol)
   Genes: WP_014621682

372. 2.0amet c+pe181 c→2.0ahcys c+cpe180 c+2.0h c (CFAS180E__cytop), EC 2.1.1.79
   pe181 c Phosphatidylethanolamine (dioctadec-11-enoyl, n-C18:1) + 2 amet c S-Adenosyl-L-methionine => 2 ahcys c S-Adenosyl-L-homocysteine + 2 h c H+ + cpe180 c Cyclopropane phosphatidylethanolamine (dioctadec-11,12-cyclo-anoyl, n-C18:0 cyclo)  (cytosol)
   Genes: WP_011680651

373. nad c+hmpscoa c⇌h c+nadh c+sbzcoa c (HMPSCD__cytop)
   hmpscoa c (Hydroxymethylphenyl)succinyl-CoA + nad c Nicotinamide adenine dinucleotide <=> sbzcoa c O-Succinylbenzoyl-CoA + h c H+ + nadh c Nicotinamide adenine dinucleotide - reduced  (cytosol)
   Genes: WP_002949780

374. 3mop c+h c+nadh c⇌nad c+2h3mp c (2H3MPDH__cytop)
   h c H+ + nadh c Nicotinamide adenine dinucleotide - reduced + 3mop c (S)-3-Methyl-2-oxopentanoate <=> nad c Nicotinamide adenine dinucleotide + 2h3mp c 2 hydroxy 3 methyl pentanoate  (cytosol)
   Genes: WP_014621038

375. dhor S c+nad c⇌h c+nadh c+orot c (DHORD6__cytop)
   nad c Nicotinamide adenine dinucleotide + dhor S c (S)-Dihydroorotate => h c H+ + nadh c Nicotinamide adenine dinucleotide - reduced + orot c Orotate C5H3N2O4  (cytosol) Closed in the default model.

376. glu5p c+h c+nadph c→glu5sa c+nadp c+pi c (G5SD__cytop), EC 1.2.1.41
   glu5p c L-Glutamate 5-phosphate + h c H+ + nadph c Nicotinamide adenine dinucleotide phosphate - reduced => pi c Phosphate + nadp c Nicotinamide adenine dinucleotide phosphate + glu5sa c L-Glutamate 5-semialdehyde  (cytosol)
   Genes: WP_014621940

377. pep c+skm5p c⇌3psme c+pi c (PSCVT__cytop), EC 2.5.1.19
   skm5p c Shikimate 5-phosphate + pep c Phosphoenolpyruvate <=> pi c Phosphate + 3psme c 5-O-(1-Carboxyvinyl)-3-phosphoshikimate  (cytosol)
   Genes: WP_014621370

378. 3psme c→chor c+pi c (CHORS__cytop), EC 4.2.3.5
   3psme c 5-O-(1-Carboxyvinyl)-3-phosphoshikimate => pi c Phosphate + chor c Chorismate  (cytosol)
   Genes: WP_011225712

379. chor c⇌ichor c (ICHORS__cytop), EC 5.4.4.2
   chor c Chorismate <=> ichor c Isochorismate  (cytosol)

380. akg c+h c+ichor c→2sephchc c+co2 c (SEPHCHCS__cytop), EC 2.2.1.9
   akg c 2-Oxoglutarate + h c H+ + ichor c Isochorismate => 2sephchc c 2-succinyl-5-enolpyruvyl-6-hydroxy-3-cyclohexene-1-carboxylate + co2 c CO2 CO2  (cytosol)

381. 2sephchc c→2shchc c+pyr c (SHCHCS3__cytop), EC 4.2.99.20
   2sephchc c 2-succinyl-5-enolpyruvyl-6-hydroxy-3-cyclohexene-1-carboxylate => 2shchc c 2-Succinyl-6-hydroxy-2,4-cyclohexadiene-1-carboxylate + pyr c Pyruvate  (cytosol)

382. 2shchc c→h2o c+sucbz c (SUCBZS__cytop), EC 4.2.1.113
   2shchc c 2-Succinyl-6-hydroxy-2,4-cyclohexadiene-1-carboxylate => sucbz c O-Succinylbenzoate + h2o c H2O H2O  (cytosol)

383. accoa c+h2o c+pyr c→coa c+h c+citm c (CITMS__cytop)
   accoa c Acetyl-CoA + pyr c Pyruvate + h2o c H2O H2O => h c H+ + citm c Citramalate + coa c Coenzyme A  (cytosol)
   Genes: WP_014621700

384. citm c⇌h2o c+citac c (CITCIa__cytop)
   citm c Citramalate <=> citac c Citraconate + h2o c H2O H2O  (cytosol)

385. h2o c+citac c⇌r3mmal c (CITCIb__cytop), EC 4.2.1.35
   citac c Citraconate + h2o c H2O H2O <=> r3mmal c D-erythro-3-Methylmalate  (cytosol)

386. h c+decacp c+malacp c→co2 c+3oxddacp c+acp c (MCMAT5__cytop)
   h c H+ + malacp_c_Malonyl acyl carrier protein + decacp c Decanoyl acyl carrier protein => co2 c CO2 CO2 + 3oxddacp c 3 Oxododecanoyl acyl carrier protein + acp c Acyl carrier Protein  (cytosol)
   Genes: WP_011680782

387. adp c+h c+pep c→atp c+pyr c (PYK__cytop), EC 2.7.1.40
   adp c ADP C10H12N5O10P2 + h c H+ + pep c Phosphoenolpyruvate => pyr c Pyruvate + atp c ATP C10H12N5O13P3  (cytosol)
   Genes: WP_014621699

388. akg c+ala L c⇌glu L c+pyr c (ALATA_L__cytop), EC 2.6.1.2
   akg c 2-Oxoglutarate + ala L c L-Alanine <=> glu L c L-Glutamate + pyr c Pyruvate  (cytosol)
   Genes: WP_011680586 or WP_014621227 or WP_014621460 or WP_011226456

389. akg c+phe L c⇌glu L c+phpyr c (PHETA1_copy1__cytop), EC 2.6.1.57, 2.6.1.5, 2.6.1.1, 2.6.1.9
   akg c 2-Oxoglutarate + phe L c L-Phenylalanine <=> phpyr c Phenylpyruvate + glu L c L-Glutamate  (cytosol)
   Genes: WP_011680586 or WP_014621227 or WP_014621460 or WP_011226456 or WP_011680761 or WP_014621827

390. akg c+4hglu c⇌glu L c+4h2oxg c (ASPTA2__cytop)
   akg c 2-Oxoglutarate + 4hglu c 4-Hydroxy-L-glutamate <=> glu L c L-Glutamate + 4h2oxg c D 4 Hydroxy 2 oxoglutarate  (cytosol)
   Genes: WP_011680586 or WP_014621227 or WP_014621460 or WP_011226456 or WP_011680761 or WP_014621827

391. atp c+dhpt c+glu L c→adp c+dhf c+h c+pi c (DHFS__cytop), EC 6.3.2.17, 6.3.2.12
   dhpt c Dihydropteroate + glu L c L-Glutamate + atp c ATP C10H12N5O13P3 => pi c Phosphate + adp c ADP C10H12N5O10P2 + h c H+ + dhf c 7,8-Dihydrofolate  (cytosol)
   Genes: WP_014621855 or WP_014608016

392. h c+malacp c+tdeacp c→co2 c+3oxhdacp c+acp c (MCMAT7__cytop)
   h c H+ + malacp_c_Malonyl acyl carrier protein + tdeacp c Tetradecanoyl acyl carrier protein => 3oxhdacp c 3 Oxohexadecanoyl acp + co2 c CO2 CO2 + acp c Acyl carrier Protein  (cytosol)
   Genes: WP_011680782

393. air c+co2 c⇌5aizc c+h c (AIRCr__cytop), EC 4.1.1.21
   co2 c CO2 CO2 + air c 5-amino-1-(5-phospho-D-ribosyl)imidazole <=> h c H+ + 5aizc c 5-amino-1-(5-phospho-D-ribosyl)imidazole-4-carboxylate  (cytosol)
   Genes: WP_002948169

394. 5aizc c+asp L c+atp c→25aics c+adp c+h c+pi c (PRASCSi__cytop), EC 6.3.2.6
   5aizc c 5-amino-1-(5-phospho-D-ribosyl)imidazole-4-carboxylate + asp L c L-Aspartate + atp c ATP C10H12N5O13P3 => pi c Phosphate + adp c ADP C10H12N5O10P2 + h c H+ + 25aics c (S)-2-[5-Amino-1-(5-phospho-D-ribosyl)imidazole-4-carboxamido]succinate  (cytosol)
   Genes: WP_011680589

395. 25aics c⇌aicar c+fum c (ADSL2r__cytop), EC 4.3.2.2
   25aics c (S)-2-[5-Amino-1-(5-phospho-D-ribosyl)imidazole-4-carboxamido]succinate <=> aicar c 5-Amino-1-(5-Phospho-D-ribosyl)imidazole-4-carboxamide + fum c Fumarate  (cytosol)
   Genes: WP_002948159 or WP_002953530

396. 10fthf c+aicar c⇌fprica c+thf c (AICART__cytop), EC 2.1.2.3
   aicar c 5-Amino-1-(5-Phospho-D-ribosyl)imidazole-4-carboxamide + 10fthf c 10-Formyltetrahydrofolate <=> thf c 5,6,7,8-Tetrahydrofolate + fprica c 5-Formamido-1-(5-phospho-D-ribosyl)imidazole-4-carboxamide  (cytosol)
   Genes: WP_011680593

397. h2o c+imp c⇌fprica c (IMPC__cytop), EC 3.5.4.10, 2.1.2.3
   imp c IMP C10H11N4O8P + h2o c H2O H2O <=> fprica c 5-Formamido-1-(5-phospho-D-ribosyl)imidazole-4-carboxamide  (cytosol)
   Genes: WP_011680593

398. atp c+for c+thf c→10fthf c+adp c+pi c (FTHFLi__cytop), EC 6.3.4.3
   for c Formate + thf c 5,6,7,8-Tetrahydrofolate + atp c ATP C10H12N5O13P3 => pi c Phosphate + adp c ADP C10H12N5O10P2 + 10fthf c 10-Formyltetrahydrofolate  (cytosol)
   Genes: WP_014621438

399. 10fthf c+mettrna c→fmettrna c+h c+thf c (FMETTRS__cytop), EC 2.1.2.9
   mettrna c L-Methionyl-tRNA (Met) + 10fthf c 10-Formyltetrahydrofolate => h c H+ + thf c 5,6,7,8-Tetrahydrofolate + fmettrna c N-Formylmethionyl-tRNA  (cytosol)
   Genes: WP_014608534

400. e4p c+h2o c+nad c⇌4per c+2.0h c+nadh c (E4PD__cytop), EC 1.2.1.72
   nad c Nicotinamide adenine dinucleotide + h2o c H2O H2O + e4p c D-Erythrose 4-phosphate <=> 2 h c H+ + nadh c Nicotinamide adenine dinucleotide - reduced + 4per c 4-Phospho-D-erythronate  (cytosol)
   Genes: WP_014621967

401. h c+o2 c+pi c+pyr c→actp c+co2 c+h2o2 c (PYROX_1__cytop)
   pi c Phosphate + h c H+ + pyr c Pyruvate + o2 c O2 O2 => h2o2 c Hydrogen peroxide + co2 c CO2 CO2 + actp c Acetyl phosphate  (cytosol)
   Genes: WP_014622011 or WP_002950643

402. h c+ocdcaACP c+pi c→ACP c+ocdcap c (ACPPAT180__cytop)
   pi c Phosphate + h c H+ + ocdcaACP c Octadecanoyl-ACP (n-C18:0ACP) => ocdcap c Octadecanoyl-phosphate (n-C18:0) + ACP c Acyl carrier protein  (cytosol)
   Genes: WP_011680588

403. glyc3p c+ocdcap c→1odecg3p c+h c+pi c (APG3PAT180__cytop)
   ocdcap c Octadecanoyl-phosphate (n-C18:0) + glyc3p c Glycerol 3-phosphate => pi c Phosphate + 1odecg3p c 1-octadecanoyl-sn-glycerol 3-phosphate + h c H+  (cytosol)
   Genes: WP_002950167

404. cmp c+h c+h2o c→nh4 c+ump c (CMPDAi__cytop), EC 3.5.4.12
   h c H+ + cmp c CMP C9H12N3O8P + h2o c H2O H2O => nh4 c Ammonium + ump c UMP C9H11N2O9P  (cytosol)
   Genes: WP_002951893

405. h c+pphn c→co2 c+h2o c+phpyr c (PPNDH__cytop), EC 4.2.1.91, 4.2.1.51
   h c H+ + pphn c Prephenate => phpyr c Phenylpyruvate + co2 c CO2 CO2 + h2o c H2O H2O  (cytosol)
   Genes: WP_011226101 or WP_014621372

406. phe L c+indpyr c⇌phpyr c+trp L c (araphe3__cytop)
   indpyr c Indolepyruvate C11H8NO3 + phe L c L-Phenylalanine <=> phpyr c Phenylpyruvate + trp L c L-Tryptophan  (cytosol)
   Genes: WP_011680586 or WP_014621227 or WP_014621460 or WP_011226456 or WP_011680761

407. 4mop c+phe L c⇌leu L c+phpyr c (araphe1__cytop)
   phe L c L-Phenylalanine + 4mop c 4-Methyl-2-oxopentanoate <=> phpyr c Phenylpyruvate + leu L c L-Leucine  (cytosol)
   Genes: WP_011680586 or WP_014621227 or WP_014621460 or WP_011226456 or WP_011680761

408. akg c+leu L c⇌4mop c+glu L c (LEUTA__cytop), EC 2.6.1.6, 2.6.1.42, 2.6.1.67
   akg c 2-Oxoglutarate + leu L c L-Leucine <=> glu L c L-Glutamate + 4mop c 4-Methyl-2-oxopentanoate  (cytosol)
   Genes: WP_014621339

409. 4mop c+tyr L c⇌34hpp c+leu L c (aratyr1__cytop)
   tyr L c L-Tyrosine + 4mop c 4-Methyl-2-oxopentanoate <=> leu L c L-Leucine + 34hpp c 3-(4-Hydroxyphenyl)pyruvate  (cytosol)
   Genes: WP_011680586 or WP_014621227 or WP_014621460 or WP_011226456 or WP_011680761

410. tyr L c+indpyr c⇌34hpp c+trp L c (aratyr4__cytop)
   indpyr c Indolepyruvate C11H8NO3 + tyr L c L-Tyrosine <=> trp L c L-Tryptophan + 34hpp c 3-(4-Hydroxyphenyl)pyruvate  (cytosol)
   Genes: WP_011680586 or WP_014621227 or WP_014621460 or WP_011226456 or WP_011680761

411. 3mop c+tyr L c⇌34hpp c+ile L c (aratyr2__cytop)
   tyr L c L-Tyrosine + 3mop c (S)-3-Methyl-2-oxopentanoate <=> ile L c L-Isoleucine + 34hpp c 3-(4-Hydroxyphenyl)pyruvate  (cytosol)
   Genes: WP_011680586 or WP_014621227 or WP_014621460 or WP_011226456 or WP_011680761

412. phpyr c+tyr L c⇌34hpp c+phe L c (aratyr3__cytop)
   tyr L c L-Tyrosine + phpyr c Phenylpyruvate <=> 34hpp c 3-(4-Hydroxyphenyl)pyruvate + phe L c L-Phenylalanine  (cytosol)
   Genes: WP_011680586 or WP_014621227 or WP_014621460 or WP_011226456 or WP_011680761

413. akg c+tyr L c⇌34hpp c+glu L c (TYRTA_copy1__cytop), EC 2.6.1.57, 2.6.1.5, 2.6.1.1, 2.6.1.9
   akg c 2-Oxoglutarate + tyr L c L-Tyrosine <=> glu L c L-Glutamate + 34hpp c 3-(4-Hydroxyphenyl)pyruvate  (cytosol)
   Genes: WP_011680586 or WP_014621227 or WP_014621460 or WP_011226456 or WP_011680761 or WP_014621827

414. glu L c+ohpb c⇌akg c+phthr c (OHPBAT__cytop), EC 2.6.1.52
   glu L c L-Glutamate + ohpb c 2-Oxo-3-hydroxy-4-phosphobutanoate <=> akg c 2-Oxoglutarate + phthr c O-Phospho-4-hydroxy-L-threonine  (cytosol)
   Genes: WP_011227455

415. acorn c+akg c⇌acg5sa c+glu L c (ACOTA__cytop), EC 2.6.1.11
   akg c 2-Oxoglutarate + acorn c N2-Acetyl-L-ornithine <=> glu L c L-Glutamate + acg5sa c N-Acetyl-L-glutamate 5-semialdehyde  (cytosol)
   Genes: WP_011680827

416. glu D c⇌glu L c (GLUR__cytop), EC 5.1.1.3
   glu D c D-Glutamate <=> glu L c L-Glutamate  (cytosol)
   Genes: WP_002949483

417. atp c+glu L c+trnagln c→amp c+h c+ppi c+glutrnagln c (GLUTRS2__cytop)
   glu L c L-Glutamate + trnagln c TRNA(Gln) + atp c ATP C10H12N5O13P3 => amp c AMP C10H12N5O7P + h c H+ + ppi c Diphosphate + glutrnagln c Glutamine tRNA charged with glutamate  (cytosol)
   Genes: WP_002953532

418. cpppg3 c+2.0h c+o2 c→2.0co2 c+2.0h2o c+pppg9 c (CPPPGO__cytop), EC 1.3.3.3
   2 h c H+ + cpppg3 c Coproporphyrinogen III + o2 c O2 O2 => 2 co2 c CO2 CO2 + 2 h2o c H2O H2O + pppg9 c Protoporphyrinogen IX  (cytosol)
   Genes: WP_014608434

419. akg c+trp L c⇌glu L c+indpyr c (TRPTA__cytop), EC 2.6.1.27
   akg c 2-Oxoglutarate + trp L c L-Tryptophan <=> indpyr c Indolepyruvate C11H8NO3 + glu L c L-Glutamate  (cytosol)
   Genes: WP_011680586 or WP_014621227 or WP_014621460 or WP_011226456 or WP_011680761 or WP_014621827

420. atp c+glu L c→adp c+glu5p c (GLU5K__cytop), EC 2.7.2.11
   glu L c L-Glutamate + atp c ATP C10H12N5O13P3 => adp c ADP C10H12N5O10P2 + glu5p c L-Glutamate 5-phosphate  (cytosol)
   Genes: WP_014621941

421. glu L c+imacp c→akg c+hisp c (HSTPT__cytop), EC 2.6.1.9
   glu L c L-Glutamate + imacp c 3-(Imidazol-4-yl)-2-oxopropyl phosphate => akg c 2-Oxoglutarate + hisp c L-Histidinol phosphate  (cytosol)
   Genes: WP_011681272

422. akg c+ile L c⇌3mop c+glu L c (ILETA__cytop), EC 2.6.1.42
   akg c 2-Oxoglutarate + ile L c L-Isoleucine <=> glu L c L-Glutamate + 3mop c (S)-3-Methyl-2-oxopentanoate  (cytosol)
   Genes: WP_014621339

423. 3mop c+trp L c⇌ile L c+indpyr c (aratry2__cytop)
   trp L c L-Tryptophan + 3mop c (S)-3-Methyl-2-oxopentanoate <=> indpyr c Indolepyruvate C11H8NO3 + ile L c L-Isoleucine  (cytosol)
   Genes: WP_011680586 or WP_014621227 or WP_014621460 or WP_011226456 or WP_011680761

424. atp c+ile L c+trnaile c→amp c+iletrna c+ppi c (ILETRS__cytop), EC 6.1.1.5
   ile L c L-Isoleucine + trnaile c TRNA(Ile) + atp c ATP C10H12N5O13P3 => amp c AMP C10H12N5O7P + iletrna c L-Isoleucyl-tRNA(Ile) + ppi c Diphosphate  (cytosol)
   Genes: WP_014621236 or WP_014621423